907262.3 (emmamglass/bacterialvaginosis_interactions): Glycerolipid metabolism
Organism: Gardnerella vaginalis 41V
7 reactions and 8 genes.
The model file names no subsystems; reactions are grouped by the subsystem or pathway that their identifiers have in BiGG, VMH, KEGG or MetaCyc, so a group may be only a fragment of its pathway.
The model names genes by KEGG entries, such as ctet:BN906_02139. These are probably homologs, not this organism's own genes.

1. Phosphatidylglycerol:Membrane-Derived-Oligosaccharide-D-Glucose Glycerophosphotransferase (rxn06850_c), EC 2.7.8.20
   Phosphatidylglycerol + Diglucosyl-diacylglycerol <=> Glycerophosphoglycoglycerolipid + 1,2-Diacyl-sn-glycerol  (cytosol)
   Genes: ctet:BN906_02139

2. Diacylglycerol Acylhydrolase (rxn15536_c), EC 3.1.1.3, 3.1.1.79
   H2O + 1,2-Diacyl-sn-glycerol <=> Carboxylic acid + Glyceride + H+  (cytosol)
   Genes: pbw:D172_005850

3. ATP:1,2-diacylglycerol 3-phosphotransferase (rxn06139_c), EC 2.7.1.107
   ATP + 1,2-Diacyl-sn-glycerol <=> ADP + H+ + 1,2-diacyl-sn-glycerol 3-phosphate  (cytosol)
   Genes: bdn:BBDE_0462 or apr:Apre_0330

4. UDPglucose:1,2-diacylglycerol 3-D-glucosyltransferase (rxn06219_c), EC 2.4.1.157, 2.4.1.336
   UDP-glucose + 1,2-Diacyl-sn-glycerol <=> Glcbeta1->3acyl2Gro + UDP  (cytosol)
   Genes: gvg:HMPREF0421_20434

5. Digalactosyl-diacylglycerol galactohydrolase (rxn15469_c), EC 3.2.1.22
   2,3-Di-O-acyl-1-O-(6-O-alpha-D-galactosyl-beta-D-galactosyl)-D- glycerol + H2O <=> MGDG + alpha-D-Galactose  (cytosol)
   Genes: bcor:BCOR_0138

6. Triacylglycerol acylhydrolase (rxn15315_c), EC 3.1.1.3
   Triglyceride + H2O <=> 1,2-Diacyl-sn-glycerol + Fatty acid + H+  (cytosol)
   Genes: pbw:D172_005850

7. Sn-Glycerol-3-Phosphate Phosphohydrolase (rxn00610_c), EC 3.1.3.21
   Glycerol-3-phosphate + H2O => Glycerol + Phosphate  (cytosol)
   Genes: goq:ACH46_11765 or gvh:HMPREF9231_0959